ecModel (SysBioChalmers/EnzymeConstrained_humanModels): Leukotriene metabolism (part 6 of 6)
Organism: Homo sapiens
998 reactions and 117 genes.

reaction | equation | compartment | EC | gene rule | PMID
HMR_1151No2: (No2) | 1.177e-05 prot_P05181 [extracellular] + pmet_HMR_1151 [endoplasmic reticulum] => 6,7-dihydro-5-oxo-LTB4 [endoplasmic reticulum] + NADP+ [endoplasmic reticulum] | several | - | CYP2E1 | -
HMR_1151No3: (No3) | 2.1786e-05 prot_Q16678 [extracellular] + pmet_HMR_1151 [endoplasmic reticulum] => 6,7-dihydro-5-oxo-LTB4 [endoplasmic reticulum] + NADP+ [endoplasmic reticulum] | several | - | CYP1B1 | -
HMR_1151No4: (No4) | 2.1786e-05 prot_Q7Z449 [extracellular] + pmet_HMR_1151 [endoplasmic reticulum] => 6,7-dihydro-5-oxo-LTB4 [endoplasmic reticulum] + NADP+ [endoplasmic reticulum] | several | - | CYP2U1 | -
HMR_1151No5: (No5) | 0.0006065 prot_Q9HBI6 [extracellular] + pmet_HMR_1151 [endoplasmic reticulum] => 6,7-dihydro-5-oxo-LTB4 [endoplasmic reticulum] + NADP+ [endoplasmic reticulum] | several | - | CYP4F11 | -
arm_HMR_1190: (arm) | 5-oxo-(6E)-12-epi-LTB4 + H+ + NADPH => pmet_HMR_1190 | cytosol | - | DHRS4 or CBR1 or CBR3 | -
HMR_1190No1: (No1) | 1.5518e-06 prot_Q9BTZ2 [extracellular] + pmet_HMR_1190 [cytosol] => 6-trans-12-epi-LTB4 [cytosol] + NADP+ [cytosol] | several | - | DHRS4 | -
arm_HMR_1190_REV: (reversible) (arm) | 6-trans-12-epi-LTB4 + NADP+ => pmet_HMR_1190_REV | cytosol | - | DHRS4 or CBR1 or CBR3 | -
HMR_1190_REVNo1: (reversible) (No1) | 1.1431e-06 prot_Q9BTZ2 [extracellular] + pmet_HMR_1190_REV [cytosol] => 5-oxo-(6E)-12-epi-LTB4 [cytosol] + H+ [cytosol] + NADPH [cytosol] | several | - | DHRS4 | -
arm_HMR_1193: (arm) | 5-oxo-(6E)-12-epi-LTB4 + H+ + NADPH => pmet_HMR_1193 | cytosol | - | CYP3A5 or CYP2E1 or CYP1B1 or CYP2U1 or CYP4F11 or CYP3A7-CYP3A51P | -
HMR_1193No1: (No1) | 2.1786e-05 prot_P20815 [extracellular] + pmet_HMR_1193 [cytosol] => 6,7-dihydro-5-oxo-12-epi-LTB4 [cytosol] + NADP+ [cytosol] | several | - | CYP3A5 | -
arm_HMR_1193_REV: (reversible) (arm) | 6,7-dihydro-5-oxo-12-epi-LTB4 + NADP+ => pmet_HMR_1193_REV | cytosol | - | CYP3A5 or CYP2E1 or CYP1B1 or CYP2U1 or CYP4F11 or CYP3A7-CYP3A51P | -
HMR_1193_REVNo1: (reversible) (No1) | 2.2694e-06 prot_P20815 [extracellular] + pmet_HMR_1193_REV [cytosol] => 5-oxo-(6E)-12-epi-LTB4 [cytosol] + H+ [cytosol] + NADPH [cytosol] | several | - | CYP3A5 | -
HMR_1193_REVNo2: (reversible) (No2) | 6.5669e-06 prot_P05181 [extracellular] + pmet_HMR_1193_REV [cytosol] => 5-oxo-(6E)-12-epi-LTB4 [cytosol] + H+ [cytosol] + NADPH [cytosol] | several | - | CYP2E1 | -
HMR_1193_REVNo3: (reversible) (No3) | 2.2694e-06 prot_Q16678 [extracellular] + pmet_HMR_1193_REV [cytosol] => 5-oxo-(6E)-12-epi-LTB4 [cytosol] + H+ [cytosol] + NADPH [cytosol] | several | - | CYP1B1 | -
HMR_1193_REVNo4: (reversible) (No4) | 2.2694e-06 prot_Q7Z449 [extracellular] + pmet_HMR_1193_REV [cytosol] => 5-oxo-(6E)-12-epi-LTB4 [cytosol] + H+ [cytosol] + NADPH [cytosol] | several | - | CYP2U1 | -
HMR_1193_REVNo5: (reversible) (No5) | 6.5669e-06 prot_Q9HBI6 [extracellular] + pmet_HMR_1193_REV [cytosol] => 5-oxo-(6E)-12-epi-LTB4 [cytosol] + H+ [cytosol] + NADPH [cytosol] | several | - | CYP4F11 | -
arm_HMR_1200_REV: (reversible) (arm) | 6,7-dihydro-5-oxo-12-epi-LTB4 + ATP + CoA => pmet_HMR_1200_REV | cytosol | - | ACSL4 or ACSL3 or ACSL1 or ACSL5 | -
HMR_1200_REVNo1: (reversible) (No1) | 0.0095785 prot_O60488 [extracellular] + pmet_HMR_1200_REV [cytosol] => 5-oxo-12(S)-hydroxy-eicosa-(8E,10E,14Z)-trienoyl-CoA [cytosol] + AMP [cytosol] + PPi [cytosol] | several | - | ACSL4 | -
arm_HMR_1200: (arm) | 5-oxo-12(S)-hydroxy-eicosa-(8E,10E,14Z)-trienoyl-CoA + AMP + PPi => pmet_HMR_1200 | cytosol | - | ACSL4 or ACSL3 or ACSL1 or ACSL5 | -
HMR_1200No1: (No1) | 0.00023148 prot_O60488 [extracellular] + pmet_HMR_1200 [cytosol] => 6,7-dihydro-5-oxo-12-epi-LTB4 [cytosol] + ATP [cytosol] + CoA [cytosol] | several | - | ACSL4 | -
HMR_1200No2: (No2) | 0.00023148 prot_O95573 [extracellular] + pmet_HMR_1200 [cytosol] => 6,7-dihydro-5-oxo-12-epi-LTB4 [cytosol] + ATP [cytosol] + CoA [cytosol] | several | - | ACSL3 | -
HMR_1200No3: (No3) | 0.00023148 prot_P33121 [extracellular] + pmet_HMR_1200 [cytosol] => 6,7-dihydro-5-oxo-12-epi-LTB4 [cytosol] + ATP [cytosol] + CoA [cytosol] | several | - | ACSL1 | -
HMR_1200No4: (No4) | 0.00023148 prot_Q9ULC5 [extracellular] + pmet_HMR_1200 [cytosol] => 6,7-dihydro-5-oxo-12-epi-LTB4 [cytosol] + ATP [cytosol] + CoA [cytosol] | several | - | ACSL5 | -
HMR_1200_REVNo2: (reversible) (No2) | 0.0095785 prot_O95573 [extracellular] + pmet_HMR_1200_REV [cytosol] => 5-oxo-12(S)-hydroxy-eicosa-(8E,10E,14Z)-trienoyl-CoA [cytosol] + AMP [cytosol] + PPi [cytosol] | several | - | ACSL3 | -
HMR_1200_REVNo3: (reversible) (No3) | 0.0095785 prot_P33121 [extracellular] + pmet_HMR_1200_REV [cytosol] => 5-oxo-12(S)-hydroxy-eicosa-(8E,10E,14Z)-trienoyl-CoA [cytosol] + AMP [cytosol] + PPi [cytosol] | several | - | ACSL1 | -
HMR_1200_REVNo4: (reversible) (No4) | 0.0095785 prot_Q9ULC5 [extracellular] + pmet_HMR_1200_REV [cytosol] => 5-oxo-12(S)-hydroxy-eicosa-(8E,10E,14Z)-trienoyl-CoA [cytosol] + AMP [cytosol] + PPi [cytosol] | several | - | ACSL5 | -
HMR_1193No2: (No2) | 1.177e-05 prot_P05181 [extracellular] + pmet_HMR_1193 [cytosol] => 6,7-dihydro-5-oxo-12-epi-LTB4 [cytosol] + NADP+ [cytosol] | several | - | CYP2E1 | -
HMR_1193No3: (No3) | 2.1786e-05 prot_Q16678 [extracellular] + pmet_HMR_1193 [cytosol] => 6,7-dihydro-5-oxo-12-epi-LTB4 [cytosol] + NADP+ [cytosol] | several | - | CYP1B1 | -
HMR_1193No4: (No4) | 2.1786e-05 prot_Q7Z449 [extracellular] + pmet_HMR_1193 [cytosol] => 6,7-dihydro-5-oxo-12-epi-LTB4 [cytosol] + NADP+ [cytosol] | several | - | CYP2U1 | -
HMR_1193No5: (No5) | 0.0006065 prot_Q9HBI6 [extracellular] + pmet_HMR_1193 [cytosol] => 6,7-dihydro-5-oxo-12-epi-LTB4 [cytosol] + NADP+ [cytosol] | several | - | CYP4F11 | -
HMR_1190_REVNo2: (reversible) (No2) | 1.1431e-06 prot_P16152 [extracellular] + pmet_HMR_1190_REV [cytosol] => 5-oxo-(6E)-12-epi-LTB4 [cytosol] + H+ [cytosol] + NADPH [cytosol] | several | - | CBR1 | -
HMR_1190_REVNo3: (reversible) (No3) | 1.1431e-06 prot_O75828 [extracellular] + pmet_HMR_1190_REV [cytosol] => 5-oxo-(6E)-12-epi-LTB4 [cytosol] + H+ [cytosol] + NADPH [cytosol] | several | - | CBR3 | -
HMR_1190No2: (No2) | 1.5518e-06 prot_P16152 [extracellular] + pmet_HMR_1190 [cytosol] => 6-trans-12-epi-LTB4 [cytosol] + NADP+ [cytosol] | several | - | CBR1 | -
HMR_1190No3: (No3) | 1.5518e-06 prot_O75828 [extracellular] + pmet_HMR_1190 [cytosol] => 6-trans-12-epi-LTB4 [cytosol] + NADP+ [cytosol] | several | - | CBR3 | -
arm_HMR_1191: (arm) | 5-oxo-(6E)-12-epi-LTB4 + H+ + NADPH => pmet_HMR_1191 | mitochondria | - | DHRS4 or CBR1 or CBR3 | -
HMR_1191No1: (No1) | 1.5518e-06 prot_Q9BTZ2 [extracellular] + pmet_HMR_1191 [mitochondria] => 6-trans-12-epi-LTB4 [mitochondria] + NADP+ [mitochondria] | several | - | DHRS4 | -
arm_HMR_1191_REV: (reversible) (arm) | 6-trans-12-epi-LTB4 + NADP+ => pmet_HMR_1191_REV | mitochondria | - | DHRS4 or CBR1 or CBR3 | -
HMR_1191_REVNo1: (reversible) (No1) | 1.1431e-06 prot_Q9BTZ2 [extracellular] + pmet_HMR_1191_REV [mitochondria] => 5-oxo-(6E)-12-epi-LTB4 [mitochondria] + H+ [mitochondria] + NADPH [mitochondria] | several | - | DHRS4 | -
arm_HMR_1194: (arm) | 5-oxo-(6E)-12-epi-LTB4 + H+ + NADPH => pmet_HMR_1194 | mitochondria | - | CYP3A5 or CYP2E1 or CYP1B1 or CYP2U1 or CYP4F11 or CYP3A7-CYP3A51P | -
HMR_1194No1: (No1) | 2.1786e-05 prot_P20815 [extracellular] + pmet_HMR_1194 [mitochondria] => 6,7-dihydro-5-oxo-12-epi-LTB4 [mitochondria] + NADP+ [mitochondria] | several | - | CYP3A5 | -
arm_HMR_1194_REV: (reversible) (arm) | 6,7-dihydro-5-oxo-12-epi-LTB4 + NADP+ => pmet_HMR_1194_REV | mitochondria | - | CYP3A5 or CYP2E1 or CYP1B1 or CYP2U1 or CYP4F11 or CYP3A7-CYP3A51P | -
HMR_1194_REVNo1: (reversible) (No1) | 2.2694e-06 prot_P20815 [extracellular] + pmet_HMR_1194_REV [mitochondria] => 5-oxo-(6E)-12-epi-LTB4 [mitochondria] + H+ [mitochondria] + NADPH [mitochondria] | several | - | CYP3A5 | -
HMR_1194_REVNo2: (reversible) (No2) | 6.5669e-06 prot_P05181 [extracellular] + pmet_HMR_1194_REV [mitochondria] => 5-oxo-(6E)-12-epi-LTB4 [mitochondria] + H+ [mitochondria] + NADPH [mitochondria] | several | - | CYP2E1 | -
HMR_1194_REVNo3: (reversible) (No3) | 2.2694e-06 prot_Q16678 [extracellular] + pmet_HMR_1194_REV [mitochondria] => 5-oxo-(6E)-12-epi-LTB4 [mitochondria] + H+ [mitochondria] + NADPH [mitochondria] | several | - | CYP1B1 | -
HMR_1194_REVNo4: (reversible) (No4) | 2.2694e-06 prot_Q7Z449 [extracellular] + pmet_HMR_1194_REV [mitochondria] => 5-oxo-(6E)-12-epi-LTB4 [mitochondria] + H+ [mitochondria] + NADPH [mitochondria] | several | - | CYP2U1 | -
HMR_1194_REVNo5: (reversible) (No5) | 6.5669e-06 prot_Q9HBI6 [extracellular] + pmet_HMR_1194_REV [mitochondria] => 5-oxo-(6E)-12-epi-LTB4 [mitochondria] + H+ [mitochondria] + NADPH [mitochondria] | several | - | CYP4F11 | -
arm_HMR_1201_REV: (reversible) (arm) | 6,7-dihydro-5-oxo-12-epi-LTB4 + ATP + CoA => pmet_HMR_1201_REV | mitochondria | - | ACSL4 or ACSL3 or ACSL1 or ACSL5 | -
HMR_1201_REVNo1: (reversible) (No1) | 0.0095785 prot_O60488 [extracellular] + pmet_HMR_1201_REV [mitochondria] => 5-oxo-12(S)-hydroxy-eicosa-(8E,10E,14Z)-trienoyl-CoA [mitochondria] + AMP [mitochondria] + PPi [mitochondria] | several | - | ACSL4 | -
arm_HMR_1201: (arm) | 5-oxo-12(S)-hydroxy-eicosa-(8E,10E,14Z)-trienoyl-CoA + AMP + PPi => pmet_HMR_1201 | mitochondria | - | ACSL4 or ACSL3 or ACSL1 or ACSL5 | -
HMR_1201No1: (No1) | 0.00023148 prot_O60488 [extracellular] + pmet_HMR_1201 [mitochondria] => 6,7-dihydro-5-oxo-12-epi-LTB4 [mitochondria] + ATP [mitochondria] + CoA [mitochondria] | several | - | ACSL4 | -
HMR_1201No2: (No2) | 0.00023148 prot_O95573 [extracellular] + pmet_HMR_1201 [mitochondria] => 6,7-dihydro-5-oxo-12-epi-LTB4 [mitochondria] + ATP [mitochondria] + CoA [mitochondria] | several | - | ACSL3 | -
HMR_1201No3: (No3) | 0.00023148 prot_P33121 [extracellular] + pmet_HMR_1201 [mitochondria] => 6,7-dihydro-5-oxo-12-epi-LTB4 [mitochondria] + ATP [mitochondria] + CoA [mitochondria] | several | - | ACSL1 | -
HMR_1201No4: (No4) | 0.00023148 prot_Q9ULC5 [extracellular] + pmet_HMR_1201 [mitochondria] => 6,7-dihydro-5-oxo-12-epi-LTB4 [mitochondria] + ATP [mitochondria] + CoA [mitochondria] | several | - | ACSL5 | -
arm_HMR_1204: (arm) | 5-oxo-12(S)-hydroxy-eicosa-(8E,10E,14Z)-trienoyl-CoA + O2 => pmet_HMR_1204 | mitochondria | - | ACOX3 or ACOX1 | -
HMR_1204No1: (No1) | 12.8601 prot_O15254 [extracellular] + pmet_HMR_1204 [mitochondria] => 5-oxo-12(S)-hydroxy-eicosa-(2E,8E,10E,14Z)-tetraenoyl-CoA [mitochondria] + H2O2 [mitochondria] | several | - | ACOX3 | -
HMR_1206No1: (No1) | 5-oxo-12(S)-hydroxy-eicosa-(2E,8E,10E,14Z)-tetraenoyl-CoA [mitochondria] + H2O [mitochondria] + 4.9017e-08 prot_P30084 [extracellular] + 4.9017e-08 prot_P40939 [extracellular] + 4.9017e-08 prot_Q08426 [extracellular] => 3(S),12(S)-dihydroxy-5-oxo-eicosa-(8E,10E,14Z)-trienoyl-CoA [mitochondria] | several | - | HADHA and EHHADH and ECHS1 | -
HMR_1208No1: (No1) | 3(S),12(S)-dihydroxy-5-oxo-eicosa-(8E,10E,14Z)-trienoyl-CoA [mitochondria] + NAD+ [mitochondria] + 1.5288e-07 prot_P40939 [extracellular] + 1.5288e-07 prot_Q16836 [extracellular] + 1.5288e-07 prot_Q99714 [extracellular] => 3,5-dioxo-12(S)-hydroxy-eicosa-(8E,10E,14Z)-trienoyl-CoA [mitochondria] + H+ [mitochondria] + NADH [mitochondria] | several | - | HSD17B10 and HADHA and HADH | -
HMR_1210No1: (No1) | 3,5-dioxo-12(S)-hydroxy-eicosa-(8E,10E,14Z)-trienoyl-CoA [mitochondria] + CoA [mitochondria] + 1.8769e-05 prot_P40939 [extracellular] + 1.8769e-05 prot_P42765 [extracellular] + 1.8769e-05 prot_P55084 [extracellular] => 3-oxo-10(S)-hydroxy-octadeca-(6E,8E,12Z)-trienoyl-CoA [mitochondria] + acetyl-CoA [mitochondria] | several | - | HADHA and HADHB and ACAA2 | -
arm_HMR_1212: (arm) | 3-oxo-10(S)-hydroxy-octadeca-(6E,8E,12Z)-trienoyl-CoA + H2O => pmet_HMR_1212 | mitochondria | - | ACOT7 or ACOT2 or ACOT1 | -
HMR_1212No1: (No1) | 8.4175e-07 prot_O00154 [extracellular] + pmet_HMR_1212 [mitochondria] => 3-oxo-10(S)-hydroxy-octadeca-(6E,8E,12Z)-trienoate [mitochondria] + CoA [mitochondria] + H+ [mitochondria] | several | - | ACOT7 | -
HMR_1212No2: (No2) | 8.4175e-07 prot_P49753 [extracellular] + pmet_HMR_1212 [mitochondria] => 3-oxo-10(S)-hydroxy-octadeca-(6E,8E,12Z)-trienoate [mitochondria] + CoA [mitochondria] + H+ [mitochondria] | several | - | ACOT2 | -
HMR_1212No3: (No3) | 8.4175e-07 prot_Q86TX2 [extracellular] + pmet_HMR_1212 [mitochondria] => 3-oxo-10(S)-hydroxy-octadeca-(6E,8E,12Z)-trienoate [mitochondria] + CoA [mitochondria] + H+ [mitochondria] | several | - | ACOT1 | -
HMR_1204No2: (No2) | 12.8601 prot_Q15067 [extracellular] + pmet_HMR_1204 [mitochondria] => 5-oxo-12(S)-hydroxy-eicosa-(2E,8E,10E,14Z)-tetraenoyl-CoA [mitochondria] + H2O2 [mitochondria] | several | - | ACOX1 | -
HMR_1201_REVNo2: (reversible) (No2) | 0.0095785 prot_O95573 [extracellular] + pmet_HMR_1201_REV [mitochondria] => 5-oxo-12(S)-hydroxy-eicosa-(8E,10E,14Z)-trienoyl-CoA [mitochondria] + AMP [mitochondria] + PPi [mitochondria] | several | - | ACSL3 | -
HMR_1201_REVNo3: (reversible) (No3) | 0.0095785 prot_P33121 [extracellular] + pmet_HMR_1201_REV [mitochondria] => 5-oxo-12(S)-hydroxy-eicosa-(8E,10E,14Z)-trienoyl-CoA [mitochondria] + AMP [mitochondria] + PPi [mitochondria] | several | - | ACSL1 | -
HMR_1201_REVNo4: (reversible) (No4) | 0.0095785 prot_Q9ULC5 [extracellular] + pmet_HMR_1201_REV [mitochondria] => 5-oxo-12(S)-hydroxy-eicosa-(8E,10E,14Z)-trienoyl-CoA [mitochondria] + AMP [mitochondria] + PPi [mitochondria] | several | - | ACSL5 | -
HMR_1194No2: (No2) | 1.177e-05 prot_P05181 [extracellular] + pmet_HMR_1194 [mitochondria] => 6,7-dihydro-5-oxo-12-epi-LTB4 [mitochondria] + NADP+ [mitochondria] | several | - | CYP2E1 | -
HMR_1194No3: (No3) | 2.1786e-05 prot_Q16678 [extracellular] + pmet_HMR_1194 [mitochondria] => 6,7-dihydro-5-oxo-12-epi-LTB4 [mitochondria] + NADP+ [mitochondria] | several | - | CYP1B1 | -
HMR_1194No4: (No4) | 2.1786e-05 prot_Q7Z449 [extracellular] + pmet_HMR_1194 [mitochondria] => 6,7-dihydro-5-oxo-12-epi-LTB4 [mitochondria] + NADP+ [mitochondria] | several | - | CYP2U1 | -
HMR_1194No5: (No5) | 0.0006065 prot_Q9HBI6 [extracellular] + pmet_HMR_1194 [mitochondria] => 6,7-dihydro-5-oxo-12-epi-LTB4 [mitochondria] + NADP+ [mitochondria] | several | - | CYP4F11 | -
HMR_1191_REVNo2: (reversible) (No2) | 1.1431e-06 prot_P16152 [extracellular] + pmet_HMR_1191_REV [mitochondria] => 5-oxo-(6E)-12-epi-LTB4 [mitochondria] + H+ [mitochondria] + NADPH [mitochondria] | several | - | CBR1 | -
HMR_1191_REVNo3: (reversible) (No3) | 1.1431e-06 prot_O75828 [extracellular] + pmet_HMR_1191_REV [mitochondria] => 5-oxo-(6E)-12-epi-LTB4 [mitochondria] + H+ [mitochondria] + NADPH [mitochondria] | several | - | CBR3 | -
HMR_1191No2: (No2) | 1.5518e-06 prot_P16152 [extracellular] + pmet_HMR_1191 [mitochondria] => 6-trans-12-epi-LTB4 [mitochondria] + NADP+ [mitochondria] | several | - | CBR1 | -
HMR_1191No3: (No3) | 1.5518e-06 prot_O75828 [extracellular] + pmet_HMR_1191 [mitochondria] => 6-trans-12-epi-LTB4 [mitochondria] + NADP+ [mitochondria] | several | - | CBR3 | -
arm_HMR_1192: (arm) | 5-oxo-(6E)-12-epi-LTB4 + H+ + NADPH => pmet_HMR_1192 | peroxisome | - | DHRS4 or CBR1 or CBR3 | -
HMR_1192No1: (No1) | 1.5518e-06 prot_Q9BTZ2 [extracellular] + pmet_HMR_1192 [peroxisome] => 6-trans-12-epi-LTB4 [peroxisome] + NADP+ [peroxisome] | several | - | DHRS4 | -
arm_HMR_1192_REV: (reversible) (arm) | 6-trans-12-epi-LTB4 + NADP+ => pmet_HMR_1192_REV | peroxisome | - | DHRS4 or CBR1 or CBR3 | -
HMR_1192_REVNo1: (reversible) (No1) | 1.1431e-06 prot_Q9BTZ2 [extracellular] + pmet_HMR_1192_REV [peroxisome] => 5-oxo-(6E)-12-epi-LTB4 [peroxisome] + H+ [peroxisome] + NADPH [peroxisome] | several | - | DHRS4 | -
arm_HMR_1196: (arm) | 5-oxo-(6E)-12-epi-LTB4 + H+ + NADPH => pmet_HMR_1196 | peroxisome | - | CYP3A5 or CYP2E1 or CYP1B1 or CYP2U1 or CYP4F11 or CYP3A7-CYP3A51P | -
HMR_1196No1: (No1) | 2.1786e-05 prot_P20815 [extracellular] + pmet_HMR_1196 [peroxisome] => 6,7-dihydro-5-oxo-12-epi-LTB4 [peroxisome] + NADP+ [peroxisome] | several | - | CYP3A5 | -
arm_HMR_1196_REV: (reversible) (arm) | 6,7-dihydro-5-oxo-12-epi-LTB4 + NADP+ => pmet_HMR_1196_REV | peroxisome | - | CYP3A5 or CYP2E1 or CYP1B1 or CYP2U1 or CYP4F11 or CYP3A7-CYP3A51P | -
HMR_1196_REVNo1: (reversible) (No1) | 2.2694e-06 prot_P20815 [extracellular] + pmet_HMR_1196_REV [peroxisome] => 5-oxo-(6E)-12-epi-LTB4 [peroxisome] + H+ [peroxisome] + NADPH [peroxisome] | several | - | CYP3A5 | -
HMR_1196_REVNo2: (reversible) (No2) | 6.5669e-06 prot_P05181 [extracellular] + pmet_HMR_1196_REV [peroxisome] => 5-oxo-(6E)-12-epi-LTB4 [peroxisome] + H+ [peroxisome] + NADPH [peroxisome] | several | - | CYP2E1 | -
HMR_1196_REVNo3: (reversible) (No3) | 2.2694e-06 prot_Q16678 [extracellular] + pmet_HMR_1196_REV [peroxisome] => 5-oxo-(6E)-12-epi-LTB4 [peroxisome] + H+ [peroxisome] + NADPH [peroxisome] | several | - | CYP1B1 | -
HMR_1196_REVNo4: (reversible) (No4) | 2.2694e-06 prot_Q7Z449 [extracellular] + pmet_HMR_1196_REV [peroxisome] => 5-oxo-(6E)-12-epi-LTB4 [peroxisome] + H+ [peroxisome] + NADPH [peroxisome] | several | - | CYP2U1 | -
HMR_1196_REVNo5: (reversible) (No5) | 6.5669e-06 prot_Q9HBI6 [extracellular] + pmet_HMR_1196_REV [peroxisome] => 5-oxo-(6E)-12-epi-LTB4 [peroxisome] + H+ [peroxisome] + NADPH [peroxisome] | several | - | CYP4F11 | -
arm_HMR_1203_REV: (reversible) (arm) | 6,7-dihydro-5-oxo-12-epi-LTB4 + ATP + CoA => pmet_HMR_1203_REV | peroxisome | - | ACSL4 or ACSL3 or ACSL1 or ACSL5 | -
HMR_1203_REVNo1: (reversible) (No1) | 0.0095785 prot_O60488 [extracellular] + pmet_HMR_1203_REV [peroxisome] => 5-oxo-12(S)-hydroxy-eicosa-(8E,10E,14Z)-trienoyl-CoA [peroxisome] + AMP [peroxisome] + PPi [peroxisome] | several | - | ACSL4 | -
arm_HMR_1203: (arm) | 5-oxo-12(S)-hydroxy-eicosa-(8E,10E,14Z)-trienoyl-CoA + AMP + PPi => pmet_HMR_1203 | peroxisome | - | ACSL4 or ACSL3 or ACSL1 or ACSL5 | -
HMR_1203No1: (No1) | 0.00023148 prot_O60488 [extracellular] + pmet_HMR_1203 [peroxisome] => 6,7-dihydro-5-oxo-12-epi-LTB4 [peroxisome] + ATP [peroxisome] + CoA [peroxisome] | several | - | ACSL4 | -
HMR_1203No2: (No2) | 0.00023148 prot_O95573 [extracellular] + pmet_HMR_1203 [peroxisome] => 6,7-dihydro-5-oxo-12-epi-LTB4 [peroxisome] + ATP [peroxisome] + CoA [peroxisome] | several | - | ACSL3 | -
HMR_1203No3: (No3) | 0.00023148 prot_P33121 [extracellular] + pmet_HMR_1203 [peroxisome] => 6,7-dihydro-5-oxo-12-epi-LTB4 [peroxisome] + ATP [peroxisome] + CoA [peroxisome] | several | - | ACSL1 | -
HMR_1203No4: (No4) | 0.00023148 prot_Q9ULC5 [extracellular] + pmet_HMR_1203 [peroxisome] => 6,7-dihydro-5-oxo-12-epi-LTB4 [peroxisome] + ATP [peroxisome] + CoA [peroxisome] | several | - | ACSL5 | -
arm_HMR_1205: (arm) | 5-oxo-12(S)-hydroxy-eicosa-(8E,10E,14Z)-trienoyl-CoA + O2 => pmet_HMR_1205 | peroxisome | - | ACOX3 or ACOX1 | -
HMR_1205No1: (No1) | 12.8601 prot_O15254 [extracellular] + pmet_HMR_1205 [peroxisome] => 5-oxo-12(S)-hydroxy-eicosa-(2E,8E,10E,14Z)-tetraenoyl-CoA [peroxisome] + H2O2 [peroxisome] | several | - | ACOX3 | -
HMR_1207No1: (No1) | 5-oxo-12(S)-hydroxy-eicosa-(2E,8E,10E,14Z)-tetraenoyl-CoA [peroxisome] + H2O [peroxisome] + 1.5288e-07 prot_P40939 [extracellular] + 1.5288e-07 prot_Q08426 [extracellular] + 1.5288e-07 prot_O75521 [extracellular] + 1.5288e-07 prot_P42126 [extracellular] => 3(S),12(S)-dihydroxy-5-oxo-eicosa-(8E,10E,14Z)-trienoyl-CoA [peroxisome] | several | - | HADHA and EHHADH and ECI1 and ECI2 | -
HMR_1209No1: (No1) | 3(S),12(S)-dihydroxy-5-oxo-eicosa-(8E,10E,14Z)-trienoyl-CoA [peroxisome] + NAD+ [peroxisome] + 1.5288e-07 prot_Q08426 [extracellular] + 1.5288e-07 prot_P09110 [extracellular] + 1.5288e-07 prot_P51659 [extracellular] => 3,5-dioxo-12(S)-hydroxy-eicosa-(8E,10E,14Z)-trienoyl-CoA [peroxisome] + H+ [peroxisome] + NADH [peroxisome] | several | - | ACAA1 and EHHADH and HSD17B4 | -
HMR_1211No1: (No1) | 3,5-dioxo-12(S)-hydroxy-eicosa-(8E,10E,14Z)-trienoyl-CoA [peroxisome] + CoA [peroxisome] + 1.8769e-05 prot_P09110 [extracellular] + 1.8769e-05 prot_Q9ULV0 [extracellular] => 3-oxo-10(S)-hydroxy-octadeca-(6E,8E,12Z)-trienoyl-CoA [peroxisome] + acetyl-CoA [peroxisome] | several | - | ACAA1 and MYO5B | -
arm_HMR_1213: (arm) | 3-oxo-10(S)-hydroxy-octadeca-(6E,8E,12Z)-trienoyl-CoA + H2O => pmet_HMR_1213 | peroxisome | - | ACOT7 or ACOT2 or ACOT1 | -
HMR_1213No1: (No1) | 8.4175e-07 prot_O00154 [extracellular] + pmet_HMR_1213 [peroxisome] => 3-oxo-10(S)-hydroxy-octadeca-(6E,8E,12Z)-trienoate [peroxisome] + CoA [peroxisome] + H+ [peroxisome] | several | - | ACOT7 | -
HMR_1213No2: (No2) | 8.4175e-07 prot_P49753 [extracellular] + pmet_HMR_1213 [peroxisome] => 3-oxo-10(S)-hydroxy-octadeca-(6E,8E,12Z)-trienoate [peroxisome] + CoA [peroxisome] + H+ [peroxisome] | several | - | ACOT2 | -
HMR_1213No3: (No3) | 8.4175e-07 prot_Q86TX2 [extracellular] + pmet_HMR_1213 [peroxisome] => 3-oxo-10(S)-hydroxy-octadeca-(6E,8E,12Z)-trienoate [peroxisome] + CoA [peroxisome] + H+ [peroxisome] | several | - | ACOT1 | -
HMR_1205No2: (No2) | 12.8601 prot_Q15067 [extracellular] + pmet_HMR_1205 [peroxisome] => 5-oxo-12(S)-hydroxy-eicosa-(2E,8E,10E,14Z)-tetraenoyl-CoA [peroxisome] + H2O2 [peroxisome] | several | - | ACOX1 | -
HMR_1203_REVNo2: (reversible) (No2) | 0.0095785 prot_O95573 [extracellular] + pmet_HMR_1203_REV [peroxisome] => 5-oxo-12(S)-hydroxy-eicosa-(8E,10E,14Z)-trienoyl-CoA [peroxisome] + AMP [peroxisome] + PPi [peroxisome] | several | - | ACSL3 | -
HMR_1203_REVNo3: (reversible) (No3) | 0.0095785 prot_P33121 [extracellular] + pmet_HMR_1203_REV [peroxisome] => 5-oxo-12(S)-hydroxy-eicosa-(8E,10E,14Z)-trienoyl-CoA [peroxisome] + AMP [peroxisome] + PPi [peroxisome] | several | - | ACSL1 | -
HMR_1203_REVNo4: (reversible) (No4) | 0.0095785 prot_Q9ULC5 [extracellular] + pmet_HMR_1203_REV [peroxisome] => 5-oxo-12(S)-hydroxy-eicosa-(8E,10E,14Z)-trienoyl-CoA [peroxisome] + AMP [peroxisome] + PPi [peroxisome] | several | - | ACSL5 | -
HMR_1196No2: (No2) | 1.177e-05 prot_P05181 [extracellular] + pmet_HMR_1196 [peroxisome] => 6,7-dihydro-5-oxo-12-epi-LTB4 [peroxisome] + NADP+ [peroxisome] | several | - | CYP2E1 | -
HMR_1196No3: (No3) | 2.1786e-05 prot_Q16678 [extracellular] + pmet_HMR_1196 [peroxisome] => 6,7-dihydro-5-oxo-12-epi-LTB4 [peroxisome] + NADP+ [peroxisome] | several | - | CYP1B1 | -
HMR_1196No4: (No4) | 2.1786e-05 prot_Q7Z449 [extracellular] + pmet_HMR_1196 [peroxisome] => 6,7-dihydro-5-oxo-12-epi-LTB4 [peroxisome] + NADP+ [peroxisome] | several | - | CYP2U1 | -
HMR_1196No5: (No5) | 0.0006065 prot_Q9HBI6 [extracellular] + pmet_HMR_1196 [peroxisome] => 6,7-dihydro-5-oxo-12-epi-LTB4 [peroxisome] + NADP+ [peroxisome] | several | - | CYP4F11 | -
HMR_1192_REVNo2: (reversible) (No2) | 1.1431e-06 prot_P16152 [extracellular] + pmet_HMR_1192_REV [peroxisome] => 5-oxo-(6E)-12-epi-LTB4 [peroxisome] + H+ [peroxisome] + NADPH [peroxisome] | several | - | CBR1 | -
HMR_1192_REVNo3: (reversible) (No3) | 1.1431e-06 prot_O75828 [extracellular] + pmet_HMR_1192_REV [peroxisome] => 5-oxo-(6E)-12-epi-LTB4 [peroxisome] + H+ [peroxisome] + NADPH [peroxisome] | several | - | CBR3 | -
HMR_1192No2: (No2) | 1.5518e-06 prot_P16152 [extracellular] + pmet_HMR_1192 [peroxisome] => 6-trans-12-epi-LTB4 [peroxisome] + NADP+ [peroxisome] | several | - | CBR1 | -
HMR_1192No3: (No3) | 1.5518e-06 prot_O75828 [extracellular] + pmet_HMR_1192 [peroxisome] => 6-trans-12-epi-LTB4 [peroxisome] + NADP+ [peroxisome] | several | - | CBR3 | -
arm_HMR_1195: (arm) | 5-oxo-(6E)-12-epi-LTB4 + H+ + NADPH => pmet_HMR_1195 | endoplasmic reticulum | - | CYP3A5 or CYP2E1 or CYP1B1 or CYP2U1 or CYP4F11 or CYP3A7-CYP3A51P | -
HMR_1195No1: (No1) | 2.1786e-05 prot_P20815 [extracellular] + pmet_HMR_1195 [endoplasmic reticulum] => 6,7-dihydro-5-oxo-12-epi-LTB4 [endoplasmic reticulum] + NADP+ [endoplasmic reticulum] | several | - | CYP3A5 | -
arm_HMR_1195_REV: (reversible) (arm) | 6,7-dihydro-5-oxo-12-epi-LTB4 + NADP+ => pmet_HMR_1195_REV | endoplasmic reticulum | - | CYP3A5 or CYP2E1 or CYP1B1 or CYP2U1 or CYP4F11 or CYP3A7-CYP3A51P | -
HMR_1195_REVNo1: (reversible) (No1) | 2.2694e-06 prot_P20815 [extracellular] + pmet_HMR_1195_REV [endoplasmic reticulum] => 5-oxo-(6E)-12-epi-LTB4 [endoplasmic reticulum] + H+ [endoplasmic reticulum] + NADPH [endoplasmic reticulum] | several | - | CYP3A5 | -
HMR_1195_REVNo2: (reversible) (No2) | 6.5669e-06 prot_P05181 [extracellular] + pmet_HMR_1195_REV [endoplasmic reticulum] => 5-oxo-(6E)-12-epi-LTB4 [endoplasmic reticulum] + H+ [endoplasmic reticulum] + NADPH [endoplasmic reticulum] | several | - | CYP2E1 | -
HMR_1195_REVNo3: (reversible) (No3) | 2.2694e-06 prot_Q16678 [extracellular] + pmet_HMR_1195_REV [endoplasmic reticulum] => 5-oxo-(6E)-12-epi-LTB4 [endoplasmic reticulum] + H+ [endoplasmic reticulum] + NADPH [endoplasmic reticulum] | several | - | CYP1B1 | -
HMR_1195_REVNo4: (reversible) (No4) | 2.2694e-06 prot_Q7Z449 [extracellular] + pmet_HMR_1195_REV [endoplasmic reticulum] => 5-oxo-(6E)-12-epi-LTB4 [endoplasmic reticulum] + H+ [endoplasmic reticulum] + NADPH [endoplasmic reticulum] | several | - | CYP2U1 | -
HMR_1195_REVNo5: (reversible) (No5) | 6.5669e-06 prot_Q9HBI6 [extracellular] + pmet_HMR_1195_REV [endoplasmic reticulum] => 5-oxo-(6E)-12-epi-LTB4 [endoplasmic reticulum] + H+ [endoplasmic reticulum] + NADPH [endoplasmic reticulum] | several | - | CYP4F11 | -
arm_HMR_1202_REV: (reversible) (arm) | 6,7-dihydro-5-oxo-12-epi-LTB4 + ATP + CoA => pmet_HMR_1202_REV | endoplasmic reticulum | - | ACSL4 or ACSL3 or ACSL1 or ACSL5 | -
HMR_1202_REVNo1: (reversible) (No1) | 0.0095785 prot_O60488 [extracellular] + pmet_HMR_1202_REV [endoplasmic reticulum] => 5-oxo-12(S)-hydroxy-eicosa-(8E,10E,14Z)-trienoyl-CoA [endoplasmic reticulum] + AMP [endoplasmic reticulum] + PPi [endoplasmic reticulum] | several | - | ACSL4 | -
arm_HMR_1202: (arm) | 5-oxo-12(S)-hydroxy-eicosa-(8E,10E,14Z)-trienoyl-CoA + AMP + PPi => pmet_HMR_1202 | endoplasmic reticulum | - | ACSL4 or ACSL3 or ACSL1 or ACSL5 | -
HMR_1202No1: (No1) | 0.00023148 prot_O60488 [extracellular] + pmet_HMR_1202 [endoplasmic reticulum] => 6,7-dihydro-5-oxo-12-epi-LTB4 [endoplasmic reticulum] + ATP [endoplasmic reticulum] + CoA [endoplasmic reticulum] | several | - | ACSL4 | -
HMR_1202No2: (No2) | 0.00023148 prot_O95573 [extracellular] + pmet_HMR_1202 [endoplasmic reticulum] => 6,7-dihydro-5-oxo-12-epi-LTB4 [endoplasmic reticulum] + ATP [endoplasmic reticulum] + CoA [endoplasmic reticulum] | several | - | ACSL3 | -
HMR_1202No3: (No3) | 0.00023148 prot_P33121 [extracellular] + pmet_HMR_1202 [endoplasmic reticulum] => 6,7-dihydro-5-oxo-12-epi-LTB4 [endoplasmic reticulum] + ATP [endoplasmic reticulum] + CoA [endoplasmic reticulum] | several | - | ACSL1 | -
HMR_1202No4: (No4) | 0.00023148 prot_Q9ULC5 [extracellular] + pmet_HMR_1202 [endoplasmic reticulum] => 6,7-dihydro-5-oxo-12-epi-LTB4 [endoplasmic reticulum] + ATP [endoplasmic reticulum] + CoA [endoplasmic reticulum] | several | - | ACSL5 | -
HMR_1202_REVNo2: (reversible) (No2) | 0.0095785 prot_O95573 [extracellular] + pmet_HMR_1202_REV [endoplasmic reticulum] => 5-oxo-12(S)-hydroxy-eicosa-(8E,10E,14Z)-trienoyl-CoA [endoplasmic reticulum] + AMP [endoplasmic reticulum] + PPi [endoplasmic reticulum] | several | - | ACSL3 | -
HMR_1202_REVNo3: (reversible) (No3) | 0.0095785 prot_P33121 [extracellular] + pmet_HMR_1202_REV [endoplasmic reticulum] => 5-oxo-12(S)-hydroxy-eicosa-(8E,10E,14Z)-trienoyl-CoA [endoplasmic reticulum] + AMP [endoplasmic reticulum] + PPi [endoplasmic reticulum] | several | - | ACSL1 | -
HMR_1202_REVNo4: (reversible) (No4) | 0.0095785 prot_Q9ULC5 [extracellular] + pmet_HMR_1202_REV [endoplasmic reticulum] => 5-oxo-12(S)-hydroxy-eicosa-(8E,10E,14Z)-trienoyl-CoA [endoplasmic reticulum] + AMP [endoplasmic reticulum] + PPi [endoplasmic reticulum] | several | - | ACSL5 | -
HMR_1195No2: (No2) | 1.177e-05 prot_P05181 [extracellular] + pmet_HMR_1195 [endoplasmic reticulum] => 6,7-dihydro-5-oxo-12-epi-LTB4 [endoplasmic reticulum] + NADP+ [endoplasmic reticulum] | several | - | CYP2E1 | -
HMR_1195No3: (No3) | 2.1786e-05 prot_Q16678 [extracellular] + pmet_HMR_1195 [endoplasmic reticulum] => 6,7-dihydro-5-oxo-12-epi-LTB4 [endoplasmic reticulum] + NADP+ [endoplasmic reticulum] | several | - | CYP1B1 | -
HMR_1195No4: (No4) | 2.1786e-05 prot_Q7Z449 [extracellular] + pmet_HMR_1195 [endoplasmic reticulum] => 6,7-dihydro-5-oxo-12-epi-LTB4 [endoplasmic reticulum] + NADP+ [endoplasmic reticulum] | several | - | CYP2U1 | -
HMR_1195No5: (No5) | 0.0006065 prot_Q9HBI6 [extracellular] + pmet_HMR_1195 [endoplasmic reticulum] => 6,7-dihydro-5-oxo-12-epi-LTB4 [endoplasmic reticulum] + NADP+ [endoplasmic reticulum] | several | - | CYP4F11 | -
HMR_1235No1: (No1) | 10,11-dihydro-LTB4 [endoplasmic reticulum] + H+ [endoplasmic reticulum] + NADPH [endoplasmic reticulum] + O2 [endoplasmic reticulum] + 0.0006065 prot_Q9HBI6 [extracellular] => 20-OH-10,11-dihydro-LTB4 [endoplasmic reticulum] + H2O [endoplasmic reticulum] + NADP+ [endoplasmic reticulum] | several | - | CYP4F11 | -
HMR_1237No1: (No1) | 20-OH-10,11-dihydro-LTB4 [endoplasmic reticulum] + H+ [endoplasmic reticulum] + NADPH [endoplasmic reticulum] + O2 [endoplasmic reticulum] + 0.0006065 prot_Q9HBI6 [extracellular] => 10,11-dihydro-20-dihydroxy-LTB4 [endoplasmic reticulum] + H2O [endoplasmic reticulum] + NADP+ [endoplasmic reticulum] | several | - | CYP4F11 | -
HMR_1239No1: (No1) | 10,11-dihydro-20-dihydroxy-LTB4 [endoplasmic reticulum] + H+ [endoplasmic reticulum] + NADPH [endoplasmic reticulum] + O2 [endoplasmic reticulum] + 0.0006065 prot_Q9HBI6 [extracellular] => 10,11-dihydro-20-trihydroxy-LTB4 [endoplasmic reticulum] + H2O [endoplasmic reticulum] + NADP+ [endoplasmic reticulum] | several | - | CYP4F11 | -
arm_HMR_1265: (arm) | 10,11-dihydro-LTB4-CoA + AMP + PPi => pmet_HMR_1265 | endoplasmic reticulum | - | ACSL4 or ACSL3 or ACSL1 or ACSL5 | -
HMR_1265No1: (No1) | 0.00023148 prot_O60488 [extracellular] + pmet_HMR_1265 [endoplasmic reticulum] => 10,11-dihydro-LTB4 [endoplasmic reticulum] + ATP [endoplasmic reticulum] + CoA [endoplasmic reticulum] | several | - | ACSL4 | -
arm_HMR_1265_REV: (reversible) (arm) | 10,11-dihydro-LTB4 + ATP + CoA => pmet_HMR_1265_REV | endoplasmic reticulum | - | ACSL4 or ACSL3 or ACSL1 or ACSL5 | -
HMR_1265_REVNo1: (reversible) (No1) | 0.0095785 prot_O60488 [extracellular] + pmet_HMR_1265_REV [endoplasmic reticulum] => 10,11-dihydro-LTB4-CoA [endoplasmic reticulum] + AMP [endoplasmic reticulum] + PPi [endoplasmic reticulum] | several | - | ACSL4 | -
HMR_1265_REVNo2: (reversible) (No2) | 0.0095785 prot_O95573 [extracellular] + pmet_HMR_1265_REV [endoplasmic reticulum] => 10,11-dihydro-LTB4-CoA [endoplasmic reticulum] + AMP [endoplasmic reticulum] + PPi [endoplasmic reticulum] | several | - | ACSL3 | -
HMR_1265_REVNo3: (reversible) (No3) | 0.0095785 prot_P33121 [extracellular] + pmet_HMR_1265_REV [endoplasmic reticulum] => 10,11-dihydro-LTB4-CoA [endoplasmic reticulum] + AMP [endoplasmic reticulum] + PPi [endoplasmic reticulum] | several | - | ACSL1 | -
HMR_1265_REVNo4: (reversible) (No4) | 0.0095785 prot_Q9ULC5 [extracellular] + pmet_HMR_1265_REV [endoplasmic reticulum] => 10,11-dihydro-LTB4-CoA [endoplasmic reticulum] + AMP [endoplasmic reticulum] + PPi [endoplasmic reticulum] | several | - | ACSL5 | -
HMR_1265No2: (No2) | 0.00023148 prot_O95573 [extracellular] + pmet_HMR_1265 [endoplasmic reticulum] => 10,11-dihydro-LTB4 [endoplasmic reticulum] + ATP [endoplasmic reticulum] + CoA [endoplasmic reticulum] | several | - | ACSL3 | -
HMR_1265No3: (No3) | 0.00023148 prot_P33121 [extracellular] + pmet_HMR_1265 [endoplasmic reticulum] => 10,11-dihydro-LTB4 [endoplasmic reticulum] + ATP [endoplasmic reticulum] + CoA [endoplasmic reticulum] | several | - | ACSL1 | -
HMR_1265No4: (No4) | 0.00023148 prot_Q9ULC5 [extracellular] + pmet_HMR_1265 [endoplasmic reticulum] => 10,11-dihydro-LTB4 [endoplasmic reticulum] + ATP [endoplasmic reticulum] + CoA [endoplasmic reticulum] | several | - | ACSL5 | -